One subsystem of soybeangeorge (diCenzo-Lab/011_2023_Soybean_FBA), a genome-scale metabolic model of an organism or community that the file does not name: 3 reactions and 5 genes.
The model file names no subsystems; reactions are grouped by the subsystem or pathway that their identifiers have in BiGG, VMH, KEGG or MetaCyc, so a group may be only a fragment of its pathway.

1. crocetin glucosyltransferase
   UDP-α-D-glucose + crocetin => UDP + β-D-glucosyl crocetin  (cytosol)
   Genes: GN7V-45640 or GN7V-42827 or GN7V-56781 or GN7V-55459 or GN7V-48924

2. crocetin glucosyltransferase
   UDP-α-D-glucose + β-D-glucosyl crocetin => UDP + bis(β-D-glucosyl) crocetin  (cytosol)
   Genes: GN7V-45640 or GN7V-42827 or GN7V-56781 or GN7V-55459 or GN7V-48924

3. gentiobiosyl crocetin glucosyltransferase
   UDP-α-D-glucose + β-D-gentiobiosyl crocetin => UDP + β-D-gentiobiosyl β-D-glucosyl crocetin  (cytosol)
   Genes: GN7V-45640 or GN7V-42827 or GN7V-56781 or GN7V-55459 or GN7V-48924

Subsystem: crocetin esters biosynthesis